Mismatch repair - Burkholderia pseudomallei 1106a
KEGG pathway bpl03430
Organism: Burkholderia pseudomallei 1106a (Prokaryotes > Bacteria > Betaproteobacteria > Burkholderia)
The steps and any description are KEGG's general ones. This genome's genes are matched to them by orthology.
Only part of this genome's gene assignments is listed here.
Class: Genetic Information Processing > Replication and repair

Genes:
- ligA (BURPS1106A_2499): DNA ligase, NAD-dependent [K01972; EC 6.5.1.2]
- dnaE (BURPS1106A_1206): DNA polymerase III, alpha subunit [K02337; EC 2.7.7.7]
- dnaN (BURPS1106A_0102): DNA polymerase III, beta subunit [K02338; EC 2.7.7.7]
- holC (BURPS1106A_1023): DNA polymerase III, chi subunit [K02339; EC 2.7.7.7]
- holA (BURPS1106A_3448): DNA polymerase III, delta subunit [K02340; EC 2.7.7.7]
- holB (BURPS1106A_2319): DNA polymerase III, delta prime subunit [K02341; EC 2.7.7.7]
- dnaQ (BURPS1106A_1495): DNA polymerase III, epsilon subunit [K02342; EC 2.7.7.7]
- BURPS1106A_3006: exonuclease, DNA polymerase III, epsilon subunit family/GIY-YIG catalytic domain protein [K02342; EC 2.7.7.7]
- dnaX (BURPS1106A_2244): DNA polymerase III, subunits gamma and tau [K02343; EC 2.7.7.7]
- ssb (BURPS1106A_0611): single-stranded DNA-binding protein [K03111]
- mutS (BURPS1106A_2612): DNA mismatch repair protein MutS [K03555]
- mutL (BURPS1106A_3297): DNA mismatch repair protein MutL [K03572]
- xseA (BURPS1106A_0932): exodeoxyribonuclease VII, large subunit [K03601; EC 3.1.11.6]
- xseB (BURPS1106A_A2394): exodeoxyribonuclease VII, small subunit [K03602; EC 3.1.11.6]
- uvrD (BURPS1106A_1692): DNA helicase II [K03657; EC 5.6.2.4]
- BURPS1106A_3888: conserved hypothetical protein [K03657; EC 5.6.2.4]
- BURPS1106A_2387: gp27 [K06223; EC 2.1.1.72]
- recJ (BURPS1106A_2642): single-stranded-DNA-specific exonuclease RecJ [K07462; EC 3.1.-.-]
